Pyruvate metabolism in Nocardia higoensis NBRC 100133
Subsystem of 1206730.4 (emmamglass/ProbioticsAndWomensHealth), a genome-scale metabolic model of Nocardia higoensis NBRC 100133. It holds 16 reactions and 56 genes.
The model file names no subsystems; reactions are grouped by the subsystem or pathway that their identifiers have in BiGG, VMH, KEGG or MetaCyc, so a group may be only a fragment of its pathway.
Identifiers like capr:EQM14_09580 are KEGG genes, often of other species, which seem to stand in for this genome's matching genes.

1. Glyoxalase Ii, EC 3.1.2.6
   (R)-S-Lactoylglutathione + H2O ⇌ GSH + D-Lactate + H+  (cytosol)
   Genes: capr:EQM14_09580 or srn:A4G23_00261 or hde:HDEF_2129 or rcr:NCTC10994_00389 or crs:FQB35_06630 or dfg:B0537_04190 or nah:F5544_14890

2. (R)-S-Lactoylglutathione methylglyoxal-lyase (isomerizing), EC 4.4.1.5
   (R)-S-Lactoylglutathione ⇌ 2-Oxopropanal + GSH  (cytosol)
   Genes: stp:Strop_1957 or cbei:LF65_03731 or lpil:LIP_2295 or mva:Mvan_5896 or btk:BT9727_2965 or gsk:KN400_0094 or vpi:BW732_00610 or nod:FOH10_19975 or pmad:BAY61_10165 or bme:BMEII0415 or kfl:Kfla_2674 or now:GBF35_27140

3. D-Lactaldehyde Dehydrogenase, EC 1.1.1.21, 1.1.1.78, 1.1.1.79
   D-Lactaldehyde + NAD ⇌ NADH + H+ + 2-Oxopropanal  (cytosol)
   Genes: plap:EAO79_03370

4. Acylphosphatase, EC 3.6.1.7
   Acetylphosphate + H2O → Phosphate + Acetate + H+  (cytosol)
   Genes: pecq:AD017_30410 or nfa:NFA_41730

5. Pyruvate:Ubiquinone Oxidoreductase, EC 1.2.5.1
   Ferricytochrome b1 + H2O + Pyruvate ⇌ Ferrocytochrome b1 + CO2 + Acetate + 2 H+  (cytosol)
   Genes: ntp:CRH09_24265

6. ATP:acetate adenylyltransferase, EC 6.2.1.1
   ATP + Acetate → Acetyl adenylate + PPi  (cytosol)
   Genes: tts:Ththe16_1264 or msv:Mesil_1587 or rch:RUM_09930 or nfr:ERS450000_05763 or rrz:CS378_10925 or mrb:Mrub_1301 or nfr:ERS450000_03893 or lok:Loa_02491 or nah:F5544_15515 or azz:DEW08_02685 or gom:D7316_03227 or nod:FOH10_15085

7. Acetyl Adenylate:Coa Acetyltransferase, EC 6.2.1.1
   CoA + Acetyl adenylate ⇌ AMP + Acetyl-CoA + H+  (cytosol)
   Genes: tts:Ththe16_1264 or msv:Mesil_1587 or rch:RUM_09930 or nfr:ERS450000_05763 or rrz:CS378_10925 or mrb:Mrub_1301 or nfr:ERS450000_03893 or lok:Loa_02491 or nah:F5544_15515 or azz:DEW08_02685 or gom:D7316_03227 or nod:FOH10_15085

8. Malate Synthase, EC 2.3.3.9, 4.1.3.2
   H2O + Acetyl-CoA + Glyoxalate → CoA + H+ + L-Malate  (cytosol)
   Genes: ncy:NOCYR_2577

9. 'malic' enzyme, EC 1.1.1.38, 1.1.1.39
   L-Malate + NAD ⇌ NADH + CO2 + Pyruvate  (cytosol)
   Genes: pfla:Pflav_080800 or cyi:CBM981_0512 or nop:Nos7524_4710 or nfr:ERS450000_05221

10. Ppdk, EC 2.7.9.1
   ATP + Phosphate + Pyruvate → PPi + AMP + Phosphoenolpyruvate + 2 H+  (cytosol)
   Genes: nno:NONO_c58960 or mfj:MFLOJ_55510 or mthn:4412656_00706

11. NTP:pyruvate O2-phosphotransferase, EC 2.7.1.40
   NTP + Pyruvate ⇌ NDP + Phosphoenolpyruvate + H+  (cytosol)
   Genes: nfa:NFA_18650

12. Phosphoenolpyruvate Carboxylase, EC 4.1.1.31
   H2O + CO2 + Phosphoenolpyruvate ⇌ Phosphate + Oxaloacetate + H+  (cytosol)
   Genes: nfr:ERS450000_02179

13. Oxaloacetate Carboxy-Lyase (Pyruvate-Forming), EC 1.1.1.38, 1.1.1.40, 4.1.1.112
   Oxaloacetate + H+ → CO2 + Pyruvate  (cytosol)
   Genes: mthn:4412656_00709

14. ATP:pyruvate, water phosphotransferase, EC 2.7.9.2
   H2O + ATP + Pyruvate → Phosphate + AMP + Phosphoenolpyruvate + 3 H+  (cytosol)
   Genes: cac:CA_C0801 or gim:F1728_26665 or mav:MAV_5056 or arl:AFL94_15800 or acry:AC20117_09960 or noz:DMB37_40000 or msd:MYSTI_04789 or nfl:COO91_00695

15. L-Lactate Dehydrogenase (Ferricytochrome), EC 1.1.2.3
   L-Lactate + 2 Cytochrome c3+ ⇌ Pyruvate + 2 H+ + 2 Cytochrome c2+  (cytosol)
   Genes: nfa:NFA_32080

16. (S)-Lactate:oxygen 2-oxidoreductase(decarboxylating), EC 1.13.12.4
   O2 + L-Lactate → H2O + CO2 + Acetate  (cytosol)
   Genes: nfr:ERS450000_04015

Genes: capr:EQM14_09580, srn:A4G23_00261, hde:HDEF_2129, rcr:NCTC10994_00389, crs:FQB35_06630, dfg:B0537_04190, nah:F5544_14890, ntp:CRH09_24265, nno:NONO_c58960, mfj:MFLOJ_55510, mthn:4412656_00706, stp:Strop_1957, cbei:LF65_03731, lpil:LIP_2295, mva:Mvan_5896, btk:BT9727_2965, gsk:KN400_0094, vpi:BW732_00610, nod:FOH10_19975, pmad:BAY61_10165, bme:BMEII0415, kfl:Kfla_2674, now:GBF35_27140, pfla:Pflav_080800, cyi:CBM981_0512, nop:Nos7524_4710, nfr:ERS450000_05221, nfa:NFA_18650, tts:Ththe16_1264, msv:Mesil_1587, rch:RUM_09930, nfr:ERS450000_05763, rrz:CS378_10925, mrb:Mrub_1301, nfr:ERS450000_03893, lok:Loa_02491, nah:F5544_15515, azz:DEW08_02685, gom:D7316_03227, nod:FOH10_15085, plap:EAO79_03370, pecq:AD017_30410, nfa:NFA_41730, cac:CA_C0801, gim:F1728_26665, mav:MAV_5056, arl:AFL94_15800, acry:AC20117_09960, noz:DMB37_40000, msd:MYSTI_04789, nfl:COO91_00695, nfr:ERS450000_02179, nfa:NFA_32080, nfr:ERS450000_04015, ncy:NOCYR_2577, mthn:4412656_00709